A KEGG organism pathway
Organism: Pseudomonas syringae CC1557 (Prokaryotes > Bacteria > other Gammaproteobacteria > Pseudomonas)
Derived from the reference map by orthology, which does not show that the pathway is active here.

Reaction sequence 1:
1) Acetyl-[acyl-carrier protein] + Malonyl-[acyl-carrier protein] => Acetoacetyl-[acp]. Acetyl-[acyl-carrier protein] + Malonyl-[acyl-carrier protein] <=> Acetoacetyl-[acp] + CO2 + Acyl-carrier protein (R04355, EC 2.3.1.179, 2.3.1.41). Catalysed by 3-oxoacyl-[acyl-carrier-protein] synthase I: N018_09420; 3-oxoacyl-[acyl-carrier-protein] synthase II: N018_18035, N018_02010.
2) Acetoacetyl-[acp] <=> (3R)-3-Hydroxybutanoyl-[acyl-carrier protein]. (3R)-3-Hydroxybutanoyl-[acyl-carrier protein] + NADP+ <=> Acetoacetyl-[acp] + NADPH + H+ (R04533, EC 1.1.1.100). Catalysed by 3-oxoacyl-[acyl-carrier protein] reductase: fabG (N018_18045), fabG (N018_04815), fabG (N018_02015), N018_05830, N018_03640, N018_08795.
3) (3R)-3-Hydroxybutanoyl-[acyl-carrier protein] <=> But-2-enoyl-[acyl-carrier protein]. (3R)-3-Hydroxybutanoyl-[acyl-carrier protein] <=> But-2-enoyl-[acyl-carrier protein] + H2O (R04428, EC 4.2.1.59). Catalysed by 3-hydroxyacyl-[acyl-carrier protein] dehydratase / trans-2-decenoyl-[acyl-carrier protein] isomerase: N018_09425; 3-hydroxyacyl-[acyl-carrier-protein] dehydratase: N018_18935.
4) But-2-enoyl-[acyl-carrier protein] <=> Butyryl-[acp]. Butyryl-[acp] + NAD+ <=> But-2-enoyl-[acyl-carrier protein] + NADH + H+ (R04429, EC 1.3.1.9). Catalysed by enoyl-[acyl-carrier protein] reductase I: N018_17505. Alternatively: Butyryl-[acp] + NADP+ <=> But-2-enoyl-[acyl-carrier protein] + NADPH + H+ (R04430, EC 1.3.1.10). Catalysed by enoyl-[acyl-carrier protein] reductase I: N018_17505.
5) Butyryl-[acp] + Malonyl-[acyl-carrier protein] => 3-Oxohexanoyl-[acp]. Butyryl-[acp] + Malonyl-[acyl-carrier protein] <=> 3-Oxohexanoyl-[acp] + CO2 + Acyl-carrier protein (R04952, EC 2.3.1.179, 2.3.1.41). Catalysed by 3-oxoacyl-[acyl-carrier-protein] synthase I: N018_09420; 3-oxoacyl-[acyl-carrier-protein] synthase II: N018_18035, N018_02010.
6) 3-Oxohexanoyl-[acp] <=> (3R)-3-Hydroxyhexanoyl-[acyl-carrier protein]. (3R)-3-Hydroxyhexanoyl-[acyl-carrier protein] + NADP+ <=> 3-Oxohexanoyl-[acp] + NADPH + H+ (R04953, EC 1.1.1.100). Catalysed by 3-oxoacyl-[acyl-carrier protein] reductase: fabG, N018_05830, N018_03640, N018_08795.
7) (3R)-3-Hydroxyhexanoyl-[acyl-carrier protein] <=> trans-Hex-2-enoyl-[acp]. (3R)-3-Hydroxyhexanoyl-[acyl-carrier protein] <=> trans-Hex-2-enoyl-[acp] + H2O (R04954, EC 4.2.1.59). Catalysed by 3-hydroxyacyl-[acyl-carrier protein] dehydratase / trans-2-decenoyl-[acyl-carrier protein] isomerase: N018_09425; 3-hydroxyacyl-[acyl-carrier-protein] dehydratase: N018_18935.
8) trans-Hex-2-enoyl-[acp] <=> Hexanoyl-[acp]. Hexanoyl-[acp] + NAD+ <=> trans-Hex-2-enoyl-[acp] + NADH + H+ (R04955, EC 1.3.1.9). Catalysed by enoyl-[acyl-carrier protein] reductase I: N018_17505. Alternatively: Hexanoyl-[acp] + NADP+ <=> trans-Hex-2-enoyl-[acp] + NADPH + H+ (R04956, EC 1.3.1.10). Catalysed by enoyl-[acyl-carrier protein] reductase I: N018_17505.
9) Hexanoyl-[acp] + Malonyl-[acyl-carrier protein] => 3-Oxooctanoyl-[acp]. Hexanoyl-[acp] + Malonyl-[acyl-carrier protein] <=> 3-Oxooctanoyl-[acp] + CO2 + Acyl-carrier protein (R04957, EC 2.3.1.179, 2.3.1.41). Catalysed by 3-oxoacyl-[acyl-carrier-protein] synthase I: N018_09420; 3-oxoacyl-[acyl-carrier-protein] synthase II: N018_18035, N018_02010.
10) 3-Oxooctanoyl-[acp] <=> (3R)-3-Hydroxyoctanoyl-[acyl-carrier protein]. (3R)-3-Hydroxyoctanoyl-[acyl-carrier protein] + NADP+ <=> 3-Oxooctanoyl-[acp] + NADPH + H+ (R04536, EC 1.1.1.100). Catalysed by 3-oxoacyl-[acyl-carrier protein] reductase: fabG, N018_05830, N018_03640, N018_08795.
11) (3R)-3-Hydroxyoctanoyl-[acyl-carrier protein] <=> trans-Oct-2-enoyl-[acp]. (3R)-3-Hydroxyoctanoyl-[acyl-carrier protein] <=> trans-Oct-2-enoyl-[acp] + H2O (R04537, EC 4.2.1.59). Catalysed by 3-hydroxyacyl-[acyl-carrier protein] dehydratase / trans-2-decenoyl-[acyl-carrier protein] isomerase: N018_09425; 3-hydroxyacyl-[acyl-carrier-protein] dehydratase: N018_18935.
12) trans-Oct-2-enoyl-[acp] <=> Octanoyl-[acp]. Octanoyl-[acp] + NAD+ <=> trans-Oct-2-enoyl-[acp] + NADH + H+ (R04958, EC 1.3.1.9). Catalysed by enoyl-[acyl-carrier protein] reductase I: N018_17505. Alternatively: Octanoyl-[acp] + NADP+ <=> trans-Oct-2-enoyl-[acp] + NADPH + H+ (R04959, EC 1.3.1.10). Catalysed by enoyl-[acyl-carrier protein] reductase I: N018_17505.
13) Octanoyl-[acp] + Malonyl-[acyl-carrier protein] => 3-Oxodecanoyl-[acp]. Octanoyl-[acp] + Malonyl-[acyl-carrier protein] <=> 3-Oxodecanoyl-[acp] + CO2 + Acyl-carrier protein (R04960, EC 2.3.1.179, 2.3.1.41). Catalysed by 3-oxoacyl-[acyl-carrier-protein] synthase I: N018_09420; 3-oxoacyl-[acyl-carrier-protein] synthase II: N018_18035, N018_02010.
14) 3-Oxodecanoyl-[acp] <=> (3R)-3-Hydroxydecanoyl-[acyl-carrier protein]. (3R)-3-Hydroxydecanoyl-[acyl-carrier protein] + NADP+ <=> 3-Oxodecanoyl-[acp] + NADPH (R04534, EC 1.1.1.100). Catalysed by 3-oxoacyl-[acyl-carrier protein] reductase: fabG, N018_05830, N018_03640, N018_08795.
15) (3R)-3-Hydroxydecanoyl-[acyl-carrier protein] <=> trans-Dec-2-enoyl-[acp]. (3R)-3-Hydroxydecanoyl-[acyl-carrier protein] <=> trans-Dec-2-enoyl-[acp] + H2O (R04535, EC 4.2.1.59). Catalysed by 3-hydroxyacyl-[acyl-carrier protein] dehydratase / trans-2-decenoyl-[acyl-carrier protein] isomerase: N018_09425; 3-hydroxyacyl-[acyl-carrier-protein] dehydratase: N018_18935.
16) trans-Dec-2-enoyl-[acp] <=> Decanoyl-[acp]. Decanoyl-[acp] + NAD+ <=> trans-Dec-2-enoyl-[acp] + NADH + H+ (R04961, EC 1.3.1.9). Catalysed by enoyl-[acyl-carrier protein] reductase I: N018_17505. Alternatively: Decanoyl-[acp] + NADP+ <=> trans-Dec-2-enoyl-[acp] + NADPH + H+ (R04962, EC 1.3.1.10). Catalysed by enoyl-[acyl-carrier protein] reductase I: N018_17505.
17) Decanoyl-[acp] + Malonyl-[acyl-carrier protein] => 3-Oxododecanoyl-[acp]. Decanoyl-[acp] + Malonyl-[acyl-carrier protein] <=> 3-Oxododecanoyl-[acp] + CO2 + Acyl-carrier protein (R04963, EC 2.3.1.179, 2.3.1.41). Catalysed by 3-oxoacyl-[acyl-carrier-protein] synthase I: N018_09420; 3-oxoacyl-[acyl-carrier-protein] synthase II: N018_18035, N018_02010.
18) 3-Oxododecanoyl-[acp] <=> (3R)-3-Hydroxydodecanoyl-[acyl-carrier protein]. (3R)-3-Hydroxydodecanoyl-[acyl-carrier protein] + NADP+ <=> 3-Oxododecanoyl-[acp] + NADPH + H+ (R04964, EC 1.1.1.100). Catalysed by 3-oxoacyl-[acyl-carrier protein] reductase: fabG, N018_05830, N018_03640, N018_08795.
19) (3R)-3-Hydroxydodecanoyl-[acyl-carrier protein] <=> trans-Dodec-2-enoyl-[acp]. (3R)-3-Hydroxydodecanoyl-[acyl-carrier protein] <=> trans-Dodec-2-enoyl-[acp] + H2O (R04965, EC 4.2.1.59). Catalysed by 3-hydroxyacyl-[acyl-carrier protein] dehydratase / trans-2-decenoyl-[acyl-carrier protein] isomerase: N018_09425; 3-hydroxyacyl-[acyl-carrier-protein] dehydratase: N018_18935.
20) trans-Dodec-2-enoyl-[acp] <=> Dodecanoyl-[acyl-carrier protein]. Dodecanoyl-[acyl-carrier protein] + NAD+ <=> trans-Dodec-2-enoyl-[acp] + NADH + H+ (R04724, EC 1.3.1.9). Catalysed by enoyl-[acyl-carrier protein] reductase I: N018_17505. Alternatively: Dodecanoyl-[acyl-carrier protein] + NADP+ <=> trans-Dodec-2-enoyl-[acp] + NADPH + H+ (R04725, EC 1.3.1.10). Catalysed by enoyl-[acyl-carrier protein] reductase I: N018_17505.
21) Dodecanoyl-[acyl-carrier protein] + Malonyl-[acyl-carrier protein] => 3-Oxotetradecanoyl-[acp]. Dodecanoyl-[acyl-carrier protein] + Malonyl-[acyl-carrier protein] <=> 3-Oxotetradecanoyl-[acp] + CO2 + Acyl-carrier protein (R04726, EC 2.3.1.179, 2.3.1.41). Catalysed by 3-oxoacyl-[acyl-carrier-protein] synthase I: N018_09420; 3-oxoacyl-[acyl-carrier-protein] synthase II: N018_18035, N018_02010.
22) 3-Oxotetradecanoyl-[acp] <=> (3R)-3-Hydroxytetradecanoyl-[acyl-carrier protein]. (3R)-3-Hydroxytetradecanoyl-[acyl-carrier protein] + NADP+ <=> 3-Oxotetradecanoyl-[acp] + NADPH + H+ (R04566, EC 1.1.1.100). Catalysed by 3-oxoacyl-[acyl-carrier protein] reductase: fabG, N018_05830, N018_03640, N018_08795.
23) (3R)-3-Hydroxytetradecanoyl-[acyl-carrier protein] <=> trans-Tetradec-2-enoyl-[acp]. (3R)-3-Hydroxytetradecanoyl-[acyl-carrier protein] <=> trans-Tetradec-2-enoyl-[acp] + H2O (R04568, EC 4.2.1.59). Catalysed by 3-hydroxyacyl-[acyl-carrier protein] dehydratase / trans-2-decenoyl-[acyl-carrier protein] isomerase: N018_09425; 3-hydroxyacyl-[acyl-carrier-protein] dehydratase: N018_18935.
24) trans-Tetradec-2-enoyl-[acp] <=> Tetradecanoyl-[acp]. Tetradecanoyl-[acp] + NAD+ <=> trans-Tetradec-2-enoyl-[acp] + NADH + H+ (R04966, EC 1.3.1.9). Catalysed by enoyl-[acyl-carrier protein] reductase I: N018_17505. Alternatively: Tetradecanoyl-[acp] + NADP+ <=> trans-Tetradec-2-enoyl-[acp] + NADPH + H+ (R04967, EC 1.3.1.10). Catalysed by enoyl-[acyl-carrier protein] reductase I: N018_17505.
25) Tetradecanoyl-[acp] + Malonyl-[acyl-carrier protein] => 3-Oxohexadecanoyl-[acp]. Tetradecanoyl-[acp] + Malonyl-[acyl-carrier protein] <=> 3-Oxohexadecanoyl-[acp] + CO2 + Acyl-carrier protein (R04968, EC 2.3.1.179, 2.3.1.41). Catalysed by 3-oxoacyl-[acyl-carrier-protein] synthase I: N018_09420; 3-oxoacyl-[acyl-carrier-protein] synthase II: N018_18035, N018_02010.
26) 3-Oxohexadecanoyl-[acp] <=> (3R)-3-Hydroxypalmitoyl-[acyl-carrier protein]. (3R)-3-Hydroxypalmitoyl-[acyl-carrier protein] + NADP+ <=> 3-Oxohexadecanoyl-[acp] + NADPH + H+ (R04543, EC 1.1.1.100). Catalysed by 3-oxoacyl-[acyl-carrier protein] reductase: fabG, N018_05830, N018_03640, N018_08795.
27) (3R)-3-Hydroxypalmitoyl-[acyl-carrier protein] <=> trans-Hexadec-2-enoyl-[acp]. (3R)-3-Hydroxypalmitoyl-[acyl-carrier protein] <=> trans-Hexadec-2-enoyl-[acp] + H2O (R04544, EC 4.2.1.59). Catalysed by 3-hydroxyacyl-[acyl-carrier protein] dehydratase / trans-2-decenoyl-[acyl-carrier protein] isomerase: N018_09425; 3-hydroxyacyl-[acyl-carrier-protein] dehydratase: N018_18935.
28) trans-Hexadec-2-enoyl-[acp] <=> Hexadecanoyl-[acp]. Hexadecanoyl-[acp] + NAD+ <=> trans-Hexadec-2-enoyl-[acp] + NADH + H+ (R04969, EC 1.3.1.9). Catalysed by enoyl-[acyl-carrier protein] reductase I: N018_17505. Alternatively: Hexadecanoyl-[acp] + NADP+ <=> trans-Hexadec-2-enoyl-[acp] + NADPH + H+ (R04970, EC 1.3.1.10). Catalysed by enoyl-[acyl-carrier protein] reductase I: N018_17505.

Reaction sequence 2 (genes listed for only part of it):
1) Acetyl-CoA <=> Malonyl-CoA. ATP + Acetyl-CoA + HCO3- <=> ADP + Orthophosphate + Malonyl-CoA (R00742, EC 6.4.1.2). Catalysed by acetyl-CoA carboxylase, biotin carboxylase subunit: N018_22805; acetyl-CoA carboxylase carboxyl transferase subunit alpha: N018_18910; acetyl-CoA carboxylase carboxyl transferase subunit beta: N018_17960; acetyl-CoA carboxylase biotin carboxyl carrier protein: N018_22800; acetyl-CoA/propionyl-CoA/long-chain acyl-CoA carboxylase, biotin carboxylase, biotin carboxyl carrier protein: N018_23615.
2) Malonyl-CoA => Malonyl-[acyl-carrier protein]. Malonyl-CoA + Acyl-carrier protein <=> CoA + Malonyl-[acyl-carrier protein] (R01626, EC 2.3.1.39). Catalysed by [acyl-carrier-protein] S-malonyltransferase: N018_18050.
3) From the substrate of step 1: Acetyl-CoA => Acetyl-[acyl-carrier protein]. Reaction R01624. No gene is listed for this step.
4) Acetyl-[acyl-carrier protein] + Malonyl-[acyl-carrier protein] => Acetoacetyl-[acp]. Reaction R04355 (N018_09420, N018_18035, N018_02010), as in step 1 of reaction sequence 1.
Alternative to steps 3-4: Acetyl-CoA + Malonyl-[acyl-carrier protein] => Acetoacetyl-[acp]. Acetyl-CoA + Malonyl-[acyl-carrier protein] <=> Acetoacetyl-[acp] + CoA + CO2 (R10707, EC 2.3.1.180). Catalysed by 3-oxoacyl-[acyl-carrier-protein] synthase III: N018_08190, N018_12590.

Further reactions:
Hexadecanoic acid => Palmitoyl-CoA. ATP + Hexadecanoic acid + CoA <=> AMP + Palmitoyl-CoA + Diphosphate (R01280, EC 6.2.1.3). Catalysed by long-chain-fatty-acid---CoA ligase: N018_06340, N018_06345.
Acyl-[acyl-carrier protein] + Malonyl-[acyl-carrier protein] => 3-Oxoacyl-[acyl-carrier protein]. Acyl-[acyl-carrier protein] + Malonyl-[acyl-carrier protein] <=> 3-Oxoacyl-[acyl-carrier protein] + CO2 + Acyl-carrier protein (R02768, EC 2.3.1.179, 2.3.1.41). Catalysed by 3-oxoacyl-[acyl-carrier-protein] synthase I: N018_09420; 3-oxoacyl-[acyl-carrier-protein] synthase II: N018_18035, N018_02010.
3-Oxoacyl-[acyl-carrier protein] <=> (3R)-3-Hydroxyacyl-[acyl-carrier protein]. (3R)-3-Hydroxyacyl-[acyl-carrier protein] + NADP+ <=> 3-Oxoacyl-[acyl-carrier protein] + NADPH + H+ (R02767, EC 1.1.1.100). Catalysed by 3-oxoacyl-[acyl-carrier protein] reductase: fabG, N018_05830, N018_03640, N018_08795.
(3R)-3-Hydroxyacyl-[acyl-carrier protein] <=> trans-2,3-Dehydroacyl-[acyl-carrier protein]. (3R)-3-Hydroxyacyl-[acyl-carrier protein] <=> trans-2,3-Dehydroacyl-[acyl-carrier protein] + H2O (R10208, EC 4.2.1.59). Catalysed by 3-hydroxyacyl-[acyl-carrier protein] dehydratase / trans-2-decenoyl-[acyl-carrier protein] isomerase: N018_09425; 3-hydroxyacyl-[acyl-carrier-protein] dehydratase: N018_18935.
trans-2,3-Dehydroacyl-[acyl-carrier protein] <=> Acyl-[acyl-carrier protein]. Acyl-[acyl-carrier protein] + NAD+ <=> trans-2,3-Dehydroacyl-[acyl-carrier protein] + NADH + H+ (R01403, EC 1.3.1.9). Catalysed by enoyl-[acyl-carrier protein] reductase I: N018_17505.
trans-2,3-Dehydroacyl-[acyl-carrier protein] <=> Acyl-[acyl-carrier protein]. Acyl-[acyl-carrier protein] + NADP+ <=> trans-2,3-Dehydroacyl-[acyl-carrier protein] + NADPH + H+ (R01404, EC 1.3.1.10). Catalysed by enoyl-[acyl-carrier protein] reductase I: N018_17505.
Hexadecanoyl-[acp] + Malonyl-[acyl-carrier protein] => 3-Oxostearoyl-[acp]. Hexadecanoyl-[acp] + Malonyl-[acyl-carrier protein] <=> 3-Oxostearoyl-[acp] + Acyl-carrier protein + CO2 (R07762, EC 2.3.1.179, 2.3.1.41). Catalysed by 3-oxoacyl-[acyl-carrier-protein] synthase I: N018_09420; 3-oxoacyl-[acyl-carrier-protein] synthase II: N018_18035, N018_02010.
3-Oxostearoyl-[acp] <=> (3R)-3-Hydroxyoctadecanoyl-[acyl-carrier protein]. 3-Oxostearoyl-[acp] + NADPH + H+ <=> (3R)-3-Hydroxyoctadecanoyl-[acyl-carrier protein] + NADP+ (R07763, EC 1.1.1.100). Catalysed by 3-oxoacyl-[acyl-carrier protein] reductase: fabG, N018_05830, N018_03640, N018_08795.
(3R)-3-Hydroxyoctadecanoyl-[acyl-carrier protein] <=> (2E)-Octadecenoyl-[acp]. (3R)-3-Hydroxyoctadecanoyl-[acyl-carrier protein] <=> (2E)-Octadecenoyl-[acp] + H2O (R07764, EC 2.3.1.-, 4.2.1.-). Catalysed by 3-hydroxyacyl-[acyl-carrier-protein] dehydratase: N018_18935.
(2E)-Octadecenoyl-[acp] <=> Octadecanoyl-[acyl-carrier protein]. (2E)-Octadecenoyl-[acp] + NADH + H+ <=> Octadecanoyl-[acyl-carrier protein] + NAD+ (R07765, EC 1.3.1.9). Catalysed by enoyl-[acyl-carrier protein] reductase I: N018_17505.
trans-Dec-2-enoyl-[acp] <=> cis-Dec-3-enoyl-[acp] (R07639, EC 5.3.3.14). Catalysed by 3-hydroxyacyl-[acyl-carrier protein] dehydratase / trans-2-decenoyl-[acyl-carrier protein] isomerase: N018_09425.
Long-chain fatty acid => Long-chain acyl-CoA. ATP + Long-chain fatty acid + CoA <=> AMP + Diphosphate + Long-chain acyl-CoA (R00390, EC 6.2.1.3). Catalysed by long-chain-fatty-acid---CoA ligase: N018_06340, N018_06345.

Other genes on the map:
acpP (N018_18040): acyl carrier protein [K02078]
N018_02085: acyl carrier protein [K02078]
N018_02090: acyl carrier protein [K02078]

Name of this pathway: Fatty acid biosynthesis - Pseudomonas syringae CC1557
KEGG pathway psyr00061
Class: Metabolism > Lipid metabolism

Modules complete in this genome:
beta-Oxidation, acyl-CoA synthesis (M00086)
Fatty acid biosynthesis, initiation (M00082)
Fatty acid biosynthesis, elongation (M00083)
